699037.5 (emmamglass/PATHGENN): Taurine and hypotaurine metabolism
Organism: Clostridioides difficile M68
3 reactions and 6 genes.
The model file names no subsystems; reactions are grouped by the subsystem or pathway that their identifiers have in BiGG, VMH, KEGG or MetaCyc, so a group may be only a fragment of its pathway.
Identifiers like cdf:CD630_15340 are KEGG genes, often of other species, which seem to stand in for this genome's matching genes.

1. (5-L-Glutamyl)-Peptide:Taurine 5-Glutamyltransferase (rxn06025_c), EC 2.3.2.2
   Taurine + (5-L-Glutamyl)-peptide <=> 5-Glutamyl-taurine + Peptide  (cytosol)
   Genes: cdf:CD630_15340 or hpaz:K756_11830

2. Acetate Kinase (Ec:2.7.2.1) (rxn34299_c), EC 2.7.2.15
   ATP + Acetate <=> Acetylphosphate + ADP  (cytosol)
   Genes: cdf:CD630_11750

3. Acetyl-Coa:Phosphate Acetyltransferase (rxn34298_c), EC 2.3.1.8
   Phosphate + Acetyl-CoA <=> CoA + Acetylphosphate  (cytosol)
   Genes: pdc:CDIF630_02124 or cdc:CD196_2524 or rtg:NCTC13098_06494